De Novo Triacylglycerol Biosynthesis TG(8:0/20:0/22:0) (SMP0026745, PW027620)

Organism: Homo sapiens
Category: Metabolic

Steps
1. NADH + Dihydroxyacetone phosphate + Hydrogen Ion => NAD + Glycerol 3-phosphate; catalyst: Glycerol-3-phosphate dehydrogenase [NAD(+)], cytoplasmic (GPD1)
2. Octanoyl-CoA + Glycerol 3-phosphate => Coenzyme A + LPA(8:0/0:0); catalyst: Glycerol-3-phosphate acyltransferase 1, mitochondrial (GPAM)
3. LPA(8:0/0:0) + Eicosanoyl-CoA => Coenzyme A + PA(8:0/20:0); catalyst: 1-acyl-sn-glycerol-3-phosphate acyltransferase alpha (AGPAT1)
4. PA(8:0/20:0) + Water => DG(8:0/20:0/0:0) + Phosphate; catalyst: Phosphatidate phosphatase LPIN1 (LPIN1)
5. DG(8:0/20:0/0:0) + Docosanoyl-CoA => TG(8:0/20:0/22:0) + Coenzyme A; catalyst: Diacylglycerol O-acyltransferase 1 (DGAT1)

Linked pathways
Glycolysis via Dihydroxyacetone phosphate

Proteins
Glycerol-3-phosphate acyltransferase 1, mitochondrial (GPAM, Q9HCL2); Glycerol-3-phosphate dehydrogenase [NAD(+)], cytoplasmic (GPD1, P21695); 1-acyl-sn-glycerol-3-phosphate acyltransferase alpha (AGPAT1, Q99943); Diacylglycerol O-acyltransferase 1 (DGAT1, O75907); Phosphatidate phosphatase LPIN1 (LPIN1, Q14693)

Metabolites
Coenzyme A; DG(8:0/20:0/0:0); Dihydroxyacetone phosphate; Docosanoyl-CoA; Eicosanoyl-CoA; Glycerol 3-phosphate; Hydrogen Ion; LPA(8:0/0:0); NAD; NADH; Octanoyl-CoA; PA(8:0/20:0); Phosphate; TG(8:0/20:0/22:0); Water

Description
A triglyceride (TG, triacylglycerol, TAG, or triacylglyceride) is an ester derived from glycerol and three fatty acids. Triglycerides are the main constituents of body fat in humans and other animals, as well as vegetable fat. They are also present in the blood to enable the bidirectional transference of adipose fat and blood glucose from the liver, and are a major component of human skin oils. (Wikipedia) De novo biosynthesis of triglycerides is also known as the phosphatidic acid pathway, and it is mainly associated with the liver and adipose tissue. All membrane-localized enzymes are coloured dark green in the image. First, dihydroxyacetone phosphate (or glycerone phosphate) from glycolysis is used by the cytosolic enzyme glycerol-3-phosphate dehydrogenase [NAD(+)] to synthesize sn-glycerol 3-phosphate. Second, the mitochondrial outer membrane enzyme glycerol-3-phosphate acyltransferase esterifies an acyl-group to the sn-1 position of sn-glycerol 3-phosphate to form 1-acyl-sn-glycerol 3-phosphate (lysophosphatidic acid or LPA). The next three steps are localized to the endoplasmic reticulum membrane. The enzyme 1-acyl-sn-glycerol-3-phosphate acyltransferase converts LPA into phosphatidic acid (1,2-diacyl-sn-glycerol 3-phosphate) by esterifying an acyl-group to the sn-2 position of the glycerol backbone. Next, magnesium-dependent phosphatidate phosphatase catalyzes the conversion of phosphatidic acid into diacylglycerol. Last, the enzyme diacylglycerol O-acyltransferase synthesizes triacylglycerol from diacylglycerol and a fatty acyl-CoA.

References
PMID 18238778, PMID 21873652, PMID 16214399, PMID 8944226, PMID 24549054, PMID 7772607, PMID 14702039, PMID 17974005